Glycerophospholipid metabolism in an organism or community that the file does not name
Subsystem of paerophilum (SophiaSantos/DesignOptimizationMicrobialCommunities), a genome-scale metabolic model of an organism or community that the file does not name. It holds 5 reactions.
The model file names no subsystems; reactions are grouped by the subsystem or pathway that their identifiers have in BiGG, VMH, KEGG or MetaCyc, so a group may be only a fragment of its pathway.

1. NADH + H+ + Glycerone phosphate <=> sn-Glycerol 1-phosphate + NAD+ (R05679__cytop)
   NADH + H+ + Glycerone phosphate <=> NAD+ + sn-Glycerol 1-phosphate  (cytoplasmic)

2. NADPH + H+ + Glycerone phosphate <=> sn-Glycerol 1-phosphate + NADP+ (R05680__cytop)
   NADPH + H+ + Glycerone phosphate <=> NADP+ + sn-Glycerol 1-phosphate  (cytoplasmic)

3. Geranylgeranyl diphosphate + sn-Glycerol 1-phosphate <=> Diphosphate + 3-(O-Geranylgeranyl)-sn-glycerol 1-phosphate (R04158__cytop)
   Geranylgeranyl diphosphate + sn-Glycerol 1-phosphate <=> Diphosphate + 3-(O-Geranylgeranyl)-sn-glycerol 1-phosphate  (cytoplasmic)

4. Geranylgeranyl diphosphate + 3-(O-Geranylgeranyl)-sn-glycerol 1-phosphate <=> Diphosphate + 2,3-Bis-O-(geranylgeranyl)glycerol 1-phosphate (R04520__cytop)
   3-(O-Geranylgeranyl)-sn-glycerol 1-phosphate + Geranylgeranyl diphosphate <=> Diphosphate + 2,3-Bis-O-(geranylgeranyl)glycerol 1-phosphate  (cytoplasmic)

5. CTP + 2,3-Bis-O-(geranylgeranyl)glycerol 1-phosphate <=> Diphosphate + CDP-2,3-bis-O-(geranylgeranyl)-sn-glycerol (R08966__cytop)
   CTP + 2,3-Bis-O-(geranylgeranyl)glycerol 1-phosphate <=> Diphosphate + CDP-2,3-bis-O-(geranylgeranyl)-sn-glycerol  (cytoplasmic)